Glycine, serine and threonine metabolism in Methylobacterium extorquens (strain DSM 5838 / DM4)
Subsystem of Path2Models BMID000000140654, a genome-scale metabolic model of Methylobacterium extorquens (strain DSM 5838 / DM4). It holds 42 reactions and 89 genes.
The model assigns no subsystems; reactions are grouped by the KEGG pathway of their KEGG reaction, so a group may be only a fragment of its pathway. Arrows are two-way because the pipeline did not curate directions.

reaction | equation | compartment | EC | gene rule | PMID
ATP:L-aspartate 4-phosphotransferase | ATP + L-aspartate(1-) ⇌ 4-phosphonato-L-aspartic acid(2-) + ADP | intracellular | 2.7.2.4 | METD_RS04855 or MetaCyc_GJA1_1065_MONOMER | -
L-Aspartate-4-semialdehyde:NADP+ oxidoreductase (phosphorylating) | H(+) + 4-phosphonato-L-aspartic acid(2-) + NADPH ⇌ L-aspartate 4-semialdehyde + NADP(+) + phosphate | intracellular | 1.2.1.11 | METD_RS15555 or MetaCyc_GJA1_3392_MONOMER | -
L-Homoserine:NAD+ oxidoreductase | H(+) + NADH(2-) + L-aspartate 4-semialdehyde ⇌ L-homoserine zwitterion + NAD(+) | intracellular | 1.1.1.3 | METD_RS12055 | -
ATP:L-homoserine O-phosphotransferase | H(+) + O-phosphonato-L-homoserine(2-) + ADP ⇌ ATP + L-homoserine zwitterion | intracellular | 2.7.1.39 | thrB or MetaCyc_GJA1_5995_MONOMER or MetaCyc_GJA1_3257_MONOMER | -
L-homoserine:NADP+ oxidoreductase | H(+) + L-aspartate 4-semialdehyde + NADPH ⇌ L-homoserine zwitterion + NADP(+) | intracellular | 1.1.1.3 | METD_RS12055 or MetaCyc_GJA1_2665_MONOMER | -
D-Glycerate:NADP+ 2-oxidoreductase | H(+) + 3-hydroxypyruvate + NADPH ⇌ D-glycerate + NADP(+) | intracellular | 1.1.1.79, 1.1.1.81, 1.1.1.92 | METD_RS15785 or METD_RS02200 or METD_RS10965 or MetaCyc_GJA1_1328_MONOMER | -
ATP:(R)-glycerate 2-phosphotransferase | H(+) + 2-phospho-D-glycerate + ADP ⇌ D-glycerate + ATP | intracellular | 2.7.1.165, 2.7.1.31 | METD_RS05915 or MetaCyc_GJA1_1328_MONOMER or MetaCyc_GJA1_3440_MONOMER | -
D-Glycerate:NAD+ 2-oxidoreductase | H(+) + NADH(2-) + 3-hydroxypyruvate ⇌ D-glycerate + NAD(+) | intracellular | 1.1.1.26, 1.1.1.29, 1.1.1.79, 1.1.1.81 | METD_RS10965 or METD_RS15785 or METD_RS02200 or MetaCyc_GJA1_2422_MONOMER | -
ATP:(R)-glycerate 3-phosphotransferase | H(+) + 3-phospho-D-glycerate + ADP ⇌ D-glycerate + ATP | intracellular | 2.7.1.31 | MetaCyc_GJA1_1328_MONOMER or MetaCyc_GJA1_3440_MONOMER | -
3-Phospho-D-glycerate:NAD+ 2-oxidoreductase | H(+) + NADH(2-) + 3-phospho-hydroxypyruvate ⇌ 3-phospho-D-glycerate + NAD(+) | intracellular | 1.1.1.95 | serA or serA or MetaCyc_GJA1_91_MONOMER or MetaCyc_GJA1_621_MONOMER or MetaCyc_GJA1_5878_MONOMER | -
2-Phospho-D-glycerate 2,3-phosphomutase | 3-phospho-D-glycerate ⇌ 2-phospho-D-glycerate | intracellular | 5.4.2.1, 5.4.2.4 | METD_RS29125 or METD_RS08505 or METD_RS29290 or METD_RS14475 or METD_RS24195 or MetaCyc_GJA1_1870_MONOMER or MetaCyc_GJA1_5587_MONOMER or MetaCyc_GJA1_1911_MONOMER or MetaCyc_GJA1_3167_MONOMER or MetaCyc_GJA1_5204_MONOMER | -
dihydrolipoylprotein:NAD+ oxidoreductase | H(+) + NADH(2-) + lipoylprotein ⇌ dihydrolipoylprotein + NAD(+) | intracellular | 1.8.1.4 | lpdA or lpdA or METD_RS23130 | -
S-aminomethyldihydrolipoylprotein:(6S)-tetrahydrofolate aminomethyltransferase (ammonia-forming) | NH4(+) + dihydrolipoylprotein + (6R)-5,10-methylenetetrahydrofolate ⇌ (6S)-5,6,7,8-tetrahydrofolate + S(8)-aminomethyldihydrolipoylprotein | intracellular | 2.1.2.10 | gcvT or glyA | -
glycine:lipoylprotein oxidoreductase (decarboxylating and acceptor-aminomethylating) | CO(2) + S(8)-aminomethyldihydrolipoylprotein ⇌ glycine + lipoylprotein | intracellular | 1.4.4.2 | gcvP | -
L-Serine:glyoxylate aminotransferase | L-serine + glyoxylate ⇌ glycine + 3-hydroxypyruvate | intracellular | 2.6.1.45 | METD_RS10960 or METD_RS23745 or glyA or MetaCyc_GJA1_2421_MONOMER or MetaCyc_GJA1_5114_MONOMER | -
L-Allothreonine acetaldehyde-lyase | glycine + acetaldehyde ⇌ L-allothreonine zwitterion | intracellular | 4.1.2.48, 4.1.2.49, 4.1.2.5 | METD_RS17665 or METD_RS26120 | -
sarcosine:oxygen oxidoreductase (demethylating) | H2O + sarcosine + dioxygen ⇌ hydrogen peroxide + glycine + formaldehyde | intracellular | 1.5.3.1 | METD_RS10215 or METD_RS10220 or METD_RS10225 or METD_RS10230 or METD_RS21355 or METD_RS21360 or METD_RS21365 or METD_RS21370 or MetaCyc_GJA1_4619_MONOMER or MetaCyc_GJA1_2266_MONOMER or MetaCyc_GJA1_2267_MONOMER or MetaCyc_GJA1_2268_MONOMER or MetaCyc_GJA1_2269_MONOMER or MetaCyc_GJA1_4616_MONOMER or MetaCyc_GJA1_4617_MONOMER or MetaCyc_GJA1_4618_MONOMER | -
sarcosine:electron-transfer flavoprotein oxidoreductase (demethylating) | H2O + Electron-transferring flavoprotein + sarcosine ⇌ a reduced electron-transfer flavoprotein + glycine + formaldehyde | intracellular | 1.5.8.3 | METD_RS10215 or METD_RS10220 or METD_RS10225 or METD_RS10230 or METD_RS21355 or METD_RS21360 or METD_RS21365 or METD_RS21370 | -
5,10-Methylenetetrahydrofolate:glycine hydroxymethyltransferase | (6R)-5,10-methylenetetrahydrofolate + H2O + glycine ⇌ L-serine + (6S)-5,6,7,8-tetrahydrofolate | intracellular | 2.1.2.1 | glyA or gcvT or MetaCyc_GJA1_3881_MONOMER | -
L-Serine:pyruvate aminotransferase | pyruvate + L-serine ⇌ L-alanine zwitterion + 3-hydroxypyruvate | intracellular | 2.6.1.51 | METD_RS10960 or METD_RS23745 | -
O-phospho-L-serine phosphohydrolase | H2O + O-phospho-L-serine ⇌ L-serine + phosphate | intracellular | 3.1.3.2, 3.1.3.26, 3.1.3.3, 3.1.3.8 | serB or MetaCyc_GJA1_3344_MONOMER | -
L-serine ammonia-lyase | NH4(+) + pyruvate ⇌ L-serine | intracellular | 4.2.1.13, 4.3.1.15, 4.3.1.17, 4.3.1.19 | METD_RS21375 or ilvA or MetaCyc_GJA1_4620_MONOMER | -
CDP-diacylglycerol:L-serine 3-phosphatidyltransferase | H(+) + CMP + 3-sn-phosphatidyl-L-serine ⇌ a CDP-diacylglycerol + L-serine | intracellular | 2.7.8.8 | METD_RS26580 or MetaCyc_GJA1_5701_MONOMER | -
L-serine hydro-lyase [adding 1-C-(indol-3-yl)glycerol 3-phosphate; L-tryptophan and glyceraldehyde-3-phosphate-forming] | H2O + D-glyceraldehyde 3-phosphate + L-tryptophan zwitterion ⇌ L-serine + (1S,2R)-1-C-(indol-3-yl)glycerol 3-phosphate(2-) | intracellular | 4.2.1.20 | trpB or trpA or MetaCyc_GJA1_53_MONOMER or MetaCyc_GJA1_5393_MONOMER | -
L-threonine acetaldehyde-lyase (glycine-forming) | glycine + acetaldehyde ⇌ L-threonine zwitterion | intracellular | 4.1.2.48, 4.1.2.5 | METD_RS17665 or METD_RS26120 or MetaCyc_GJA1_3827_MONOMER or MetaCyc_GJA1_5610_MONOMER | -
L-threonine ammonia-lyase (2-oxobutanoate-forming) | NH4(+) + 2-oxobutanoate ⇌ L-threonine zwitterion | intracellular | 4.3.1.19 | ilvA or MetaCyc_GJA1_3728_MONOMER | -
O-phospho-L-homoserine phosphate-lyase (adding water;L-threonine-forming) | O-phosphonato-L-homoserine(2-) + H2O ⇌ L-threonine zwitterion + phosphate | intracellular | 4.2.3.1, 4.2.99.2 | thrC or MetaCyc_GJA1_3966_MONOMER | -
L-threonine:NAD+ oxidoreductase | 2 H(+) + NADH(2-) + L-2-amino-3-oxobutanoate ⇌ L-threonine zwitterion + NAD(+) | intracellular | 1.1.1.103 | MetaCyc_GJA1_1443_MONOMER | -
R08557 | H(+) + NADH(2-) + betaine aldehyde ⇌ NAD(+) + choline | intracellular | 1.1.1.-, 1.1.1.1, 1.1.99.1 | METD_RS03535 | -
choline:acceptor 1-oxidoreductase | choline + an oxidized electron acceptor ⇌ AH2 + betaine aldehyde | intracellular | 1.1.99.1 | METD_RS03535 or MetaCyc_GJA1_750_MONOMER | -
R08558 | H(+) + betaine aldehyde + NADPH ⇌ NADP(+) + choline | intracellular | 1.1.1.-, 1.1.1.1 | METD_RS03535 | -
p-cumic alcohol:NAD+ oxidoreductase | H2O + betaine aldehyde + NAD(+) ⇌ 2 H(+) + NADH(2-) + betaine | intracellular | 1.2.1.3, 1.2.1.8 | MetaCyc_GJA1_5120_MONOMER | -
Trimethylaminoacetate:L-homosysteine S-methyltransferase | homocysteine zwitterion + betaine ⇌ N,N-dimethylglycine zwitterion + L-methionine zwitterion | intracellular | 2.1.1.5 | metH | -
Acetyl-CoA:glycine C-acetyltransferase | H(+) + CoA + L-2-amino-3-oxobutanoate ⇌ acetyl-CoA(4-) + glycine | intracellular | 2.3.1.29, 2.3.1.37 | METD_RS02350 or MetaCyc_GJA1_508_MONOMER | -
succinyl-CoA:glycine C-succinyltransferase (decarboxylating) | H(+) + glycine + succinyl-CoA(5-) ⇌ CoA + CO(2) + 5-aminolevulinate | intracellular | 2.3.1.37 | hemA or hemA | -
Glycine:2-oxoglutarate aminotransferase | 2-oxoglutarate + glycine ⇌ glyoxylate + L-glutamate | intracellular | 2.6.1.4, 2.6.1.44 | METD_RS10960 or METD_RS23745 | -
3-Phosphoserine:2-oxoglutarate aminotransferase | 2-oxoglutarate + O-phospho-L-serine ⇌ 3-phospho-hydroxypyruvate + L-glutamate | intracellular | 2.6.1.52 | METD_RS02905 or METD_RS20345 or MetaCyc_GJA1_620_MONOMER or MetaCyc_GJA1_4401_MONOMER | -
Glycine:ferricytochrome-c oxidoreductase (deaminating) | H2O + 2 ferricytochrome c + glycine ⇌ 2 H(+) + NH4(+) + 2 ferrocytochrome c + glyoxylate | intracellular | 1.4.2.1 | METD_RS10960 or METD_RS23745 | -
glycine:oxygen oxidoreductase (deaminating) | H2O + glycine + dioxygen ⇌ NH4(+) + hydrogen peroxide + glyoxylate | intracellular | 1.4.3.19, 1.4.3.3 | METD_RS10960 or METD_RS23745 or MetaCyc_GJA1_567_MONOMER | -
aminoacetone:oxygen oxidoreductase(deaminating) | NH4(+) + hydrogen peroxide + methylglyoxal ⇌ ammonioacetone + H2O + dioxygen | intracellular | 1.4.3.21, 1.4.3.4 | METD_RS24765 | -
L-Arginine:glycine amidinotransferase | L-ornithinium(1+) + guanidinoacetic acid zwitterion ⇌ glycine + L-argininium(1+) | intracellular | 2.1.4.1 | MetaCyc_GJA1_4173_MONOMER | -
Creatine amidinohydrolase | H2O + creatine zwitterion ⇌ urea + sarcosine | intracellular | 3.5.3.3 | - | -